One subsystem of Path2Models BMID000000142346, a genome-scale metabolic model of Alteromonas macleodii ATCC 27126: 40 reactions and 35 genes.
The model assigns no subsystems; reactions are grouped by the KEGG pathway of their KEGG reaction, so a group may be only a fragment of its pathway. Arrows are two-way because the pipeline did not curate directions.

1. L-Glutamate:ammonia ligase (ADP-forming), EC 6.3.1.2
   H(+) + L-glutamine zwitterion + ADP + phosphate ⇌ NH4(+) + ATP + L-glutamate  (intracellular)
   Genes: MASE_15050 or MASE_13025

2. L-glutamate:NAD+ oxidoreductase (deaminating), EC 1.4.1.2, 1.4.1.3, 1.4.1.4
   H2O + NAD(+) + L-glutamate ⇌ H(+) + NADH(2-) + NH4(+) + 2-oxoglutarate  (intracellular)
   Genes: MASE_09635 or MASE_08720 or MASE_14825 or MASE_14830

3. L-Glutamate:NADP+ oxidoreductase (deaminating), EC 1.4.1.13, 1.4.1.2, 1.4.1.3, 1.4.1.4
   H2O + NADP(+) + L-glutamate ⇌ H(+) + NH4(+) + 2-oxoglutarate + NADPH  (intracellular)
   Genes: MASE_08720 or MASE_09635 or MASE_14825 or MASE_14830

4. N2-Acetyl-L-ornithine:2-oxoglutarate aminotransferase, EC 2.6.1.11
   2-oxoglutarate + N(2)-acetyl-L-ornithine zwitterion ⇌ 2-acetamido-5-oxopentanoate + L-glutamate  (intracellular)
   Genes: MASE_01650

5. N-acetyl-L-glutamate-5-semialdehyde:NADP+ 5-oxidoreductase (phosphrylating), EC 1.2.1.38
   H(+) + N-acetyl-L-gamma-glutamyl phosphate(3-) + NADPH ⇌ 2-acetamido-5-oxopentanoate + NADP(+) + phosphate  (intracellular)
   Genes: MASE_01820

6. (S)-1-pyrroline-5-carboxylate:NADP+ oxidoreductase, EC 1.5.1.12
   2 H2O + (S)-1-pyrroline-5-carboxylate + NADP(+) ⇌ H(+) + NADPH + L-glutamate  (intracellular)
   Genes: MASE_02445

7. L-Glutamine amidohydrolase, EC 1.4.1.13, 1.4.7.1, 3.5.1.2, 3.5.1.38, 4.3.3.6, 6.3.5.4, 6.3.5.5
   H2O + L-glutamine zwitterion ⇌ NH4(+) + L-glutamate  (intracellular)
   Genes: MASE_13025 or MASE_15050

8. (S)-1-pyrroline-5-carboxylate:NAD+ oxidoreductase, EC 1.5.1.-, 1.5.1.12
   2 H2O + (S)-1-pyrroline-5-carboxylate + NAD(+) ⇌ H(+) + NADH(2-) + L-glutamate  (intracellular)
   Genes: MASE_02445

9. N-succinyl-L-glutamate amidohydrolase, EC 3.5.1.96
   succinate(2-) + L-glutamate ⇌ N-(3-carboxylatopropanoyl)-L-glutamate(3-) + H2O  (intracellular)
   Genes: MASE_06990

10. N-succinyl-L-glutamate 5-semialdehyde:NAD+ oxidoreductase, EC 1.2.1.71
   2 H(+) + NADH(2-) + N-(3-carboxylatopropanoyl)-L-glutamate(3-) ⇌ N-succinyl-L-glutamic 5-semialdehyde(2-) + H2O + NAD(+)  (intracellular)
   Genes: MASE_01640

11. L-Proline:NAD+ 5-oxidoreductase, EC 1.5.1.2, 1.5.99.8
   H(+) + H(+) + NADH(2-) + (S)-1-pyrroline-5-carboxylate ⇌ L-proline + NAD(+)  (intracellular)
   Genes: MASE_14425 or MASE_02445

12. trans-4-Hydroxy-L-proline:NAD+ 5-oxidoreductase, EC 1.5.1.12, 1.5.1.2
   H(+) + H(+) + NADH(2-) + 1-pyrroline-3-hydroxy-5-carboxylate ⇌ NAD(+) + trans-4-hydroxy-L-proline zwitterion  (intracellular)
   Genes: MASE_14425

13. L-Proline,2-oxoglutarate:oxygen oxidoreductase (4-hydroxylating), EC 1.14.11.-, 1.14.11.2, 1.14.11.29
   CO(2) + succinate(2-) + trans-4-hydroxy-L-proline zwitterion ⇌ L-proline + 2-oxoglutarate + dioxygen  (intracellular)
   Genes: MASE_03040 or MASE_05190

14. L-erythro-4-hydroxyglutamate:2-oxoglutarate aminotransferase, EC 2.6.1.1, 2.6.1.23
   2-oxoglutarate + 4-hydroxy-L-glutamate(1-) ⇌ L-glutamate + D-4-hydroxy-2-oxoglutarate  (intracellular)
   Genes: MASE_10610

15. D-Aspartate:2-oxoglutarate aminotransferase, EC 2.6.1.21
   4-hydroxy-L-glutamate(1-) + oxaloacetate ⇌ D-4-hydroxy-2-oxoglutarate + D-aspartate(1-)  (intracellular)
   Genes: MASE_10610

16. D-4-Hydroxy-2-oxoglutarate glyoxylate-lyase, EC 4.1.1.3, 4.1.2.14, 4.1.3.16
   pyruvate + glyoxylate ⇌ D-4-hydroxy-2-oxoglutarate  (intracellular)
   Genes: MASE_05075 or MASE_05080 or MASE_05085 or MASE_04160 or MASE_11170

17. L-Glutamate 5-semialdehyde:NAD+ oxidoreductase, EC 1.5.1.12
   H2O + L-glutamic 5-semialdehyde zwitterion + NAD(+) ⇌ 2 H(+) + NADH(2-) + L-glutamate  (intracellular)
   Genes: MASE_02445

18. ATP:L-glutamate 5-phosphotransferase, EC 2.7.2.11
   ATP + L-glutamate ⇌ L-gamma-glutamyl phosphate(2-) + ADP  (intracellular)
   Genes: MASE_08760 or MASE_19575

19. L-glutamate-5-semialdehyde:NADP+ 5-oxidoreductase (phosphorylating), EC 1.2.1.41
   H(+) + L-gamma-glutamyl phosphate(2-) + NADPH ⇌ L-glutamic 5-semialdehyde zwitterion + NADP(+) + phosphate  (intracellular)
   Genes: MASE_08765

20. L-Proline:NADP+ 5-oxidoreductase, EC 1.5.1.2
   2 H(+) + (S)-1-pyrroline-5-carboxylate + NADPH ⇌ L-proline + NADP(+)  (intracellular)
   Genes: MASE_14425 or MASE_02445

21. trans-4-Hydroxy-L-proline:NADP+ 5-oxidoreductase, EC 1.5.1.12, 1.5.1.2
   H(+) + H(+) + NADPH + 1-pyrroline-3-hydroxy-5-carboxylate ⇌ NADP(+) + trans-4-hydroxy-L-proline zwitterion  (intracellular)
   Genes: MASE_14425

22. trans-4-Hydroxy-L-proline:(acceptor) oxidoreductase, EC 1.5.-.-, 1.5.1.12, 1.5.99.8
   H(+) + FADH2 + 1-pyrroline-3-hydroxy-5-carboxylate ⇌ trans-4-hydroxy-L-proline zwitterion + FAD  (intracellular)
   Genes: MASE_14425

23. L-1-Pyrroline-3-hydroxy-5-carboxylate:NADP+ oxidoreductase, EC 1.5.1.12
   2 H2O + NADP(+) + 1-pyrroline-3-hydroxy-5-carboxylate ⇌ H(+) + 4-hydroxy-L-glutamate(1-) + NADPH  (intracellular)
   Genes: MASE_02445

24. L-1-Pyrroline-3-hydroxy-5-carboxylate:NAD+ oxidoreductase, EC 1.5.1.-, 1.5.1.12
   2 H2O + NAD(+) + 1-pyrroline-3-hydroxy-5-carboxylate ⇌ H(+) + NADH(2-) + 4-hydroxy-L-glutamate(1-)  (intracellular)
   Genes: MASE_02445

25. L-erythro-4-Hydroxyglutamate:NAD+ oxidoreductase, EC 1.5.1.12, 1.5.99.8
   H2O + L-4-hydroxyglutamate semialdehyde + NAD(+) ⇌ 2 H(+) + NADH(2-) + 4-hydroxy-L-glutamate(1-)  (intracellular)
   Genes: MASE_02445

26. L-proline:(acceptor) oxidoreductase, EC 1.5.99.8
   H(+) + AH2 + (S)-1-pyrroline-5-carboxylate ⇌ L-proline + an oxidized electron acceptor  (intracellular)
   Genes: MASE_02445 or MASE_14425

27. R00135, EC 3.4.11.5
   H2O + a peptide ⇌ L-proline + a peptide  (intracellular)
   Genes: MASE_17255

28. 4-Guanidinobutanamide amidohydrolase, EC 3.5.1.4
   H2O + 4-guanidiniumylbutanamide(1+) ⇌ 4-guanidinobutanoic acid zwitterion + NH4(+)  (intracellular)
   Genes: MASE_18820

29. N-Carbamoylputrescine amidohydrolase, EC 3.5.1.53
   2 H(+) + N-carbamoylputrescinium(1+) + H2O ⇌ putrescine + CO(2) + NH4(+)  (intracellular)
   Genes: MASE_17665

30. L-arginine carboxy-lyase (agmatine-forming), EC 4.1.1.19
   H(+) + L-argininium(1+) ⇌ CO(2) + agmatinium(2+)  (intracellular)
   Genes: MASE_18585

31. N2-succinyl-L-arginine iminohydrolase (decarboxylating), EC 2.6.1.69, 3.5.3.23
   2 H(+) + N(2)-(3-carboxylatopropionyl)-L-arginine(1-) + 2 H2O ⇌ N(2)-succinyl-L-ornithinate(1-) + CO(2) + 2 NH4(+)  (intracellular)
   Genes: MASE_07780

32. carboxyspermidine carboxy-lyase (spermidine-forming), EC 4.1.1.-, 4.1.1.96
   H(+) + carboxyspermidine ⇌ spermidine(3+) + CO(2)  (intracellular)
   Genes: MASE_14685

33. carboxynorspermidine carboxy-lyase (norspermidine-forming), EC 4.1.1.-, 4.1.1.96
   H(+) + carboxynorspermidine ⇌ CO(2) + bis(3-azaniumylpropyl)azanium  (intracellular)
   Genes: MASE_14685

34. acetyl-CoA:putrescine N-acetyltransferase, EC 2.3.1.57
   H(+) + N-acetylputrescinium + CoA ⇌ putrescine + acetyl-CoA(4-)  (intracellular)
   Genes: MASE_11770

35. N-Acetylputrescine acetylhydrolase, EC 3.5.1.62
   putrescine + acetate ⇌ N-acetylputrescinium + H2O  (intracellular)
   Genes: MASE_11770

36. ATP:N-acetyl-L-glutamate 5-phosphotransferase, EC 2.7.2.8
   ATP + N-acetyl-L-glutamate(2-) ⇌ N-acetyl-L-gamma-glutamyl phosphate(3-) + ADP  (intracellular)
   Genes: MASE_01815

37. succinyl-CoA:L-arginine N2-succinyltransferase, EC 2.3.1.109
   H(+) + CoA + N(2)-(3-carboxylatopropionyl)-L-arginine(1-) ⇌ L-argininium(1+) + succinyl-CoA(5-)  (intracellular)
   Genes: MASE_01645

38. 2-(Nomega-L-arginino)succinate arginine-lyase (fumarate-forming), EC 4.3.2.1
   L-argininium(1+) + fumarate(2-) ⇌ (N(omega)-L-arginino)succinate(1-)  (intracellular)
   Genes: MASE_01800

39. L-Citrulline:L-aspartate ligase (AMP-forming), EC 6.3.4.5
   H(+) + diphosphate(3-) + AMP + (N(omega)-L-arginino)succinate(1-) ⇌ L-citrulline zwitterion + ATP + L-aspartate(1-)  (intracellular)
   Genes: MASE_01805

40. Carbamoyl-phosphate:L-ornithine carbamoyltransferase, EC 2.1.3.3
   H(+) + L-citrulline zwitterion + phosphate ⇌ L-ornithinium(1+) + carbamoyl phosphate(2-)  (intracellular)
   Genes: MASE_01810

Subsystem: Arginine and proline metabolism